One subsystem of 479437.5 (emmamglass/PATHGENN), a genome-scale metabolic model of Eggerthella lenta DSM 2243: 3 reactions and 1 gene.
The model file names no subsystems; reactions are grouped by the subsystem or pathway that their identifiers have in BiGG, VMH, KEGG or MetaCyc, so a group may be only a fragment of its pathway.
Gene identifiers with a prefix, such as pcay:FRD00_09620, appear to be sequence matches in KEGG and can belong to other species.

reaction | equation | compartment | EC | gene rule | PMID
3Alpha,7Alpha,24-Trihydroxy-5Beta-Cholestanoyl-Coa Hydro-Lyase [3Alpha,7Alpha-Dihydroxy-5Beta-Cholest-24-Enoyl-Coa-Forming] | 3alpha,7alpha-Dihydroxy-5beta-cholest-24-enoyl-CoA + H2O <=> 3alpha,7alpha,24-Trihydroxy-5beta-cholestanoyl-CoA | cytosol | 4.2.1.107 | pcay:FRD00_09620 | -
(24R,25R)-3alpha,7alpha,12alpha,24-tetrahydroxy-5beta-cholestanoyl-CoA hydro-lyase | (24R,25R)-3alpha,7alpha,12alpha,24-Tetrahydroxy-5beta-cholestan-26- oyl-CoA <=> 3alpha,7alpha,12alpha-Trihydroxy-5beta-cholest-24-enoyl-CoA + H2O | cytosol | 4.2.1.107 | pcay:FRD00_09620 | -
3alpha,7alpha,12alpha,24-tetrahydroxy-5beta-cholestanoyl-CoA:NAD+ oxidoreductase | NAD + (24R,25R)-3alpha,7alpha,12alpha,24-Tetrahydroxy-5beta-cholestan-26- oyl-CoA <=> 3alpha,7alpha,12alpha-Trihydroxy-5beta-24-oxocholestanoyl-CoA + NADH + H+ | cytosol | 1.1.1.35 | pcay:FRD00_09620 | -

Subsystem: Primary bile acid biosynthesis